Pathway: Biosynthesis of cofactors - Catalinimonas niigatensis
KEGG pathway cnq01240
Organism: Catalinimonas niigatensis (Prokaryotes > Bacteria > Bacteroidota > Catalinimonas)
Genes are placed on KEGG's reference pathway by orthology. The organism may not use every step.
Only part of this genome's gene assignments is listed here.
Class: Pathway map

Heme biosynthesis, plants and bacteria, glutamate => heme (module M00121, complete in this genome)
1) L-Glutamate => L-Glutamyl-tRNA(Glu). tRNA(Glu) + L-Glutamate + ATP <=> L-Glutamyl-tRNA(Glu) + Diphosphate + AMP (R05578, EC 6.1.1.17). Catalysed by glutamyl-tRNA synthetase: gltX (PZB72_16145).
2) L-Glutamyl-tRNA(Glu) => (S)-4-Amino-5-oxopentanoate. L-Glutamyl-tRNA(Glu) + NADPH + H+ <=> (S)-4-Amino-5-oxopentanoate + tRNA(Glu) + NADP+ (R04109, EC 1.2.1.70). Catalysed by glutamyl-tRNA reductase: hemA (PZB72_07875).
3) (S)-4-Amino-5-oxopentanoate => 5-Aminolevulinate. 5-Aminolevulinate <=> (S)-4-Amino-5-oxopentanoate (R02272, EC 5.4.3.8). Catalysed by glutamate-1-semialdehyde 2,1-aminomutase: hemL (PZB72_08640).
4) 5-Aminolevulinate => Porphobilinogen. 2 5-Aminolevulinate <=> Porphobilinogen + 2 H2O (R00036, EC 4.2.1.24). Catalysed by porphobilinogen synthase: hemB (PZB72_26750).
5) Porphobilinogen => Hydroxymethylbilane. 4 Porphobilinogen + H2O <=> Hydroxymethylbilane + 4 Ammonia (R00084, EC 2.5.1.61). Catalysed by hydroxymethylbilane synthase: hemC (PZB72_07725).
6) Hydroxymethylbilane => Uroporphyrinogen III. Reaction R03165.
7) Uroporphyrinogen III => Coproporphyrinogen III. Uroporphyrinogen III <=> Coproporphyrinogen III + 4 CO2 (R03197, EC 4.1.1.37). Catalysed by uroporphyrinogen decarboxylase: hemE (PZB72_21535).
8) Coproporphyrinogen III => Protoporphyrinogen IX. Coproporphyrinogen III + Oxygen <=> Protoporphyrinogen IX + 2 CO2 + 2 H2O (R03220, EC 1.3.3.3). Catalysed by coproporphyrinogen III oxidase: hemF (PZB72_11895). Alternatively: Coproporphyrinogen III + 2 S-Adenosyl-L-methionine <=> Protoporphyrinogen IX + 2 CO2 + 2 L-Methionine + 2 5'-Deoxyadenosine (R06895, EC 1.3.98.3). Catalysed by oxygen-independent coproporphyrinogen III oxidase: hemN (PZB72_06825).
9) Protoporphyrinogen IX => Protoporphyrin. Protoporphyrinogen IX + 3 Oxygen <=> Protoporphyrin + 3 Hydrogen peroxide (R03222, EC 1.3.3.4). Catalysed by protoporphyrinogen/coproporphyrinogen III oxidase: hemG (PZB72_25985).
10) Protoporphyrin => Heme. Protoporphyrin + Fe2+ <=> Heme + 2 H+ (R00310, EC 4.98.1.1). Catalysed by protoporphyrin/coproporphyrin ferrochelatase: hemH (PZB72_14175).

Lipoic acid biosynthesis, plants and bacteria, octanoyl-ACP => dihydrolipoyl-E2/H (module M00881, complete in this genome)
1) Octanoyl-[acp] => [Lipoyl-carrier protein E2]-N6-octanoyl-L-lysine. Octanoyl-[acp] + Lipoyl-carrier protein E2 <=> [Lipoyl-carrier protein E2]-N6-octanoyl-L-lysine + Acyl-carrier protein (R12427, EC 2.3.1.181). Catalysed by lipoyl(octanoyl) transferase: lipB (PZB72_13550).
2) [Lipoyl-carrier protein E2]-N6-octanoyl-L-lysine => Enzyme N6-(dihydrolipoyl)lysine. [Lipoyl-carrier protein E2]-N6-octanoyl-L-lysine + [Fe-S] cluster scaffold protein carrying a [4Fe-4S]2+ cluster + 2 S-Adenosyl-L-methionine + 2 Reduced [2Fe-2S] ferredoxin + 8 H+ <=> Enzyme N6-(dihydrolipoyl)lysine + [Fe-S] cluster scaffold protein + 2 Hydrogen sulfide + 4 Fe2+ + 2 L-Methionine + 2 5'-Deoxyadenosine + 2 Oxidized [2Fe-2S] ferredoxin (R12423, EC 2.8.1.8). Catalysed by lipoyl synthase: lipA (PZB72_03985).
3) From the substrate of step 1: Octanoyl-[acp] => [Glycine cleavage system H]-N6-octanoyl-L-lysine. Octanoyl-[acp] + Glycine cleavage system H <=> [Glycine cleavage system H]-N6-octanoyl-L-lysine + Acyl-carrier protein (R12428, EC 2.3.1.181). Catalysed by lipoyl(octanoyl) transferase: lipB.
4) [Glycine cleavage system H]-N6-octanoyl-L-lysine => Dihydrolipoylprotein. [Glycine cleavage system H]-N6-octanoyl-L-lysine + [Fe-S] cluster scaffold protein carrying a [4Fe-4S]2+ cluster + 2 S-Adenosyl-L-methionine + 2 Reduced [2Fe-2S] ferredoxin + 8 H+ <=> Dihydrolipoylprotein + [Fe-S] cluster scaffold protein + 2 Hydrogen sulfide + 4 Fe2+ + 2 L-Methionine + 2 5'-Deoxyadenosine + 2 Oxidized [2Fe-2S] ferredoxin (R12424, EC 2.8.1.8). Catalysed by lipoyl synthase: lipA.

Pantothenate biosynthesis, valine/L-aspartate => pantothenate (module M00119, complete in this genome)
1) L-Valine <=> 3-Methyl-2-oxobutanoic acid. Reaction R01214.
2) 3-Methyl-2-oxobutanoic acid => 2-Dehydropantoate. 5,10-Methylenetetrahydrofolate + 3-Methyl-2-oxobutanoic acid + H2O <=> Tetrahydrofolate + 2-Dehydropantoate (R01226, EC 2.1.2.11). Catalysed by 3-methyl-2-oxobutanoate hydroxymethyltransferase: panB (PZB72_22870).
3) 2-Dehydropantoate => (R)-Pantoate. Reaction R02472.
4) New starting compound: L-Aspartate => beta-Alanine. L-Aspartate <=> beta-Alanine + CO2 (R00489, EC 4.1.1.11). Catalysed by aspartate 1-decarboxylase: panD (PZB72_16195).
5) (R)-Pantoate + beta-Alanine => Pantothenate. ATP + (R)-Pantoate + beta-Alanine <=> AMP + Diphosphate + Pantothenate (R02473, EC 6.3.2.1). Catalysed by pantoate--beta-alanine ligase: panC (PZB72_16200).

Heme biosynthesis, bacteria, glutamyl-tRNA => coproporphyrin III => heme (module M00926, partly present)
1) L-Glutamyl-tRNA(Glu) => (S)-4-Amino-5-oxopentanoate. Reaction R04109 (hemA), as in step 2 of module M00121.
2) (S)-4-Amino-5-oxopentanoate => 5-Aminolevulinate. Reaction R02272 (hemL), as in step 3 of module M00121.
3) 5-Aminolevulinate => Porphobilinogen. Reaction R00036 (hemB), as in step 4 of module M00121.
4) Porphobilinogen => Hydroxymethylbilane. Reaction R00084 (hemC), as in step 5 of module M00121.
5) Hydroxymethylbilane => Uroporphyrinogen III. Reaction R03165.
6) Uroporphyrinogen III => Coproporphyrinogen III. Reaction R03197 (hemE), as in step 7 of module M00121.
7) Coproporphyrinogen III => Coproporphyrin III. Coproporphyrinogen III + 3 Oxygen <=> Coproporphyrin III + 3 Hydrogen peroxide (R04178, EC 1.3.3.15). Catalysed by protoporphyrinogen/coproporphyrinogen III oxidase: hemG.
8) Coproporphyrin III => Fe-coproporphyrin III. Fe-coproporphyrin III + 2 H+ <=> Coproporphyrin III + Fe2+ (R11329, EC 4.99.1.9). Catalysed by protoporphyrin/coproporphyrin ferrochelatase: hemH.
9) Fe-coproporphyrin III => Heme. Reaction R11522.

Pyrimidine ribonucleotide biosynthesis, UMP => UDP/UTP,CDP/CTP (module M00052, partly present)
1) UMP <=> UDP. ATP + UMP <=> ADP + UDP (R00158, EC 2.7.4.22). Catalysed by uridylate kinase: pyrH (PZB72_09085).
2) UDP <=> UTP. Reaction R00156.
3) UTP => CTP. ATP + UTP + Ammonia <=> ADP + Orthophosphate + CTP (R00571, EC 6.3.4.2). Catalysed by CTP synthase: PZB72_26070. Alternatively: ATP + UTP + L-Glutamine + H2O <=> ADP + Orthophosphate + CTP + L-Glutamate (R00573, EC 6.3.4.2). Catalysed by CTP synthase: PZB72_26070.
4) CTP <=> CDP. Reaction R00570.

NAD biosynthesis, aspartate => quinolinate => NAD (module M00115, partly present)
1) L-Aspartate => Iminoaspartate. Reaction R00481 or R07410 or R07407.
2) Iminoaspartate => Quinolinate. Reaction R04292.
3) Quinolinate => Nicotinate D-ribonucleotide. Nicotinate D-ribonucleotide + Diphosphate + CO2 <=> Quinolinate + 5-Phospho-alpha-D-ribose 1-diphosphate (R03348, EC 2.4.2.19). Catalysed by nicotinate-nucleotide pyrophosphorylase (carboxylating): nadC (PZB72_21420).
4) Nicotinate D-ribonucleotide => Deamino-NAD+. ATP + Nicotinate D-ribonucleotide <=> Diphosphate + Deamino-NAD+ (R03005, EC 2.7.7.18). Catalysed by nicotinate-nucleotide adenylyltransferase: nadD (PZB72_09095).
5) Deamino-NAD+ => NAD+. ATP + Deamino-NAD+ + L-Glutamine + H2O <=> AMP + Diphosphate + NAD+ + L-Glutamate (R00257, EC 6.3.5.1). Catalysed by NAD+ synthase (glutamine-hydrolysing): nadE (PZB72_26480).

Further reactions
- Uroporphyrinogen III => Precorrin 2. 2 S-Adenosyl-L-methionine + Uroporphyrinogen III <=> 2 S-Adenosyl-L-homocysteine + Precorrin 2 (R03194, EC 2.1.1.107). Catalysed by uroporphyrin-III C-methyltransferase: cobA (PZB72_20255), cobA (PZB72_26555).
- Isochorismate => 2-Succinyl-5-enolpyruvyl-6-hydroxy-3-cyclohexene-1-carboxylate. Isochorismate + 2-Oxoglutarate <=> 2-Succinyl-5-enolpyruvyl-6-hydroxy-3-cyclohexene-1-carboxylate + CO2 (R08165, EC 2.2.1.9). Catalysed by 2-succinyl-5-enolpyruvyl-6-hydroxy-3-cyclohexene-1-carboxylate synthase: menD (PZB72_10145).
- 1,4-Dihydroxy-2-naphthoyl-CoA => 1,4-Dihydroxy-2-naphthoate. 1,4-Dihydroxy-2-naphthoyl-CoA + H2O <=> 1,4-Dihydroxy-2-naphthoate + CoA (R07262, EC 3.1.2.28). Catalysed by 1,4-dihydroxy-2-naphthoyl-CoA hydrolase: PZB72_01475.
- Malonyl-[acp] methyl ester => 3-Ketoglutaryl-[acp] methyl ester. Malonyl-[acp] methyl ester + Malonyl-[acyl-carrier protein] <=> 3-Ketoglutaryl-[acp] methyl ester + CO2 + Acyl-carrier protein (R10115, EC 2.3.1.179). Catalysed by 3-oxoacyl-[acyl-carrier-protein] synthase II: fabF (PZB72_26490).
- Glutaryl-[acp] methyl ester => 3-Ketopimeloyl-[acp] methyl ester. Glutaryl-[acp] methyl ester + Malonyl-[acyl-carrier protein] <=> 3-Ketopimeloyl-[acp] methyl ester + CO2 + Acyl-carrier protein (R10119, EC 2.3.1.179). Catalysed by 3-oxoacyl-[acyl-carrier-protein] synthase II: fabF.
- GTP => 2,5-Diamino-6-(5-phospho-D-ribosylamino)pyrimidin-4(3H)-one. GTP + 4 H2O <=> Formate + 2,5-Diamino-6-(5-phospho-D-ribosylamino)pyrimidin-4(3H)-one + 2 Orthophosphate (R00425, EC 3.5.4.25). Catalysed by 3,4-dihydroxy 2-butanone 4-phosphate synthase / GTP cyclohydrolase II: ribB (PZB72_00765).
- D-Ribulose 5-phosphate => L-3,4-Dihydroxybutan-2-one 4-phosphate. D-Ribulose 5-phosphate <=> L-3,4-Dihydroxybutan-2-one 4-phosphate + Formate (R07281, EC 4.1.99.12). Catalysed by 3,4-dihydroxy 2-butanone 4-phosphate synthase / GTP cyclohydrolase II: ribB.
- 5-Amino-6-(1-D-ribitylamino)uracil + L-3,4-Dihydroxybutan-2-one 4-phosphate => 6,7-Dimethyl-8-(D-ribityl)lumazine. 5-Amino-6-(1-D-ribitylamino)uracil + L-3,4-Dihydroxybutan-2-one 4-phosphate <=> 6,7-Dimethyl-8-(D-ribityl)lumazine + 2 H2O + Orthophosphate (R04457, EC 2.5.1.78). Catalysed by 6,7-dimethyl-8-ribityllumazine synthase: ribH (PZB72_19445).
- Thiamin monophosphate => Thiamin diphosphate. ATP + Thiamin monophosphate <=> ADP + Thiamin diphosphate (R00617, EC 2.7.4.16). Catalysed by thiamine-monophosphate kinase: thiL (PZB72_09700).
- Demethylmenaquinol => Menaquinol. Demethylmenaquinol + S-Adenosyl-L-methionine <=> Menaquinol + S-Adenosyl-L-homocysteine (R09736, EC 2.1.1.163). Catalysed by demethylmenaquinone methyltransferase / 2-methoxy-6-polyprenyl-1,4-benzoquinol methylase: ubiE (PZB72_20295).
- 2-Methoxy-6-all-trans-polyprenyl-1,4-benzoquinol => 5-Methoxy-2-methyl-3-(all-trans-polyprenyl)benzene-1,4-diol. S-Adenosyl-L-methionine + 2-Methoxy-6-all-trans-polyprenyl-1,4-benzoquinol <=> S-Adenosyl-L-homocysteine + 5-Methoxy-2-methyl-3-(all-trans-polyprenyl)benzene-1,4-diol (R09737, EC 2.1.1.201). Catalysed by demethylmenaquinone methyltransferase / 2-methoxy-6-polyprenyl-1,4-benzoquinol methylase: ubiE.
- 3-Hydroxy-L-kynurenine => 3-Hydroxyanthranilate. 3-Hydroxy-L-kynurenine + H2O <=> 3-Hydroxyanthranilate + L-Alanine (R02668, EC 3.7.1.3). Catalysed by kynureninase: kynU (PZB72_13860).
- 7,8-Dihydroneopterin => 6-(Hydroxymethyl)-7,8-dihydropterin. 7,8-Dihydroneopterin <=> Glycolaldehyde + 6-(Hydroxymethyl)-7,8-dihydropterin (R03504, EC 4.1.2.25). Catalysed by 7,8-dihydroneopterin aldolase/epimerase/oxygenase: folB (PZB72_15355).
- 6-(Hydroxymethyl)-7,8-dihydropterin => Dihydropteroate. 6-(Hydroxymethyl)-7,8-dihydropterin + 4-Aminobenzoate <=> Dihydropteroate + H2O (R03066, EC 2.5.1.15). Catalysed by dihydropteroate synthase: folP (PZB72_20350).
- 6-Hydroxymethyl-7,8-dihydropterin diphosphate => Dihydropteroate. 6-Hydroxymethyl-7,8-dihydropterin diphosphate + 4-Aminobenzoate <=> Diphosphate + Dihydropteroate (R03067, EC 2.5.1.15). Catalysed by dihydropteroate synthase: folP.
- D-Glucose 1-phosphate => UDP-glucose. UTP + D-Glucose 1-phosphate <=> Diphosphate + UDP-glucose (R00289, EC 2.7.7.9). Catalysed by UTP--glucose-1-phosphate uridylyltransferase: galU (PZB72_15380).
- beta-D-Glucuronoside => D-Glucuronate. H2O + beta-D-Glucuronoside <=> D-Glucuronate + Alcohol (R01478, EC 3.2.1.31). Catalysed by beta-glucuronidase: uidA (PZB72_20980).
- L-Gulonate => L-Gulono-1,4-lactone. L-Gulono-1,4-lactone + H2O <=> L-Gulonate (R02933, EC 3.1.1.17). Catalysed by gluconolactonase: PZB72_17035.
- Pantetheine 4'-phosphate => Dephospho-CoA. ATP + Pantetheine 4'-phosphate <=> Diphosphate + Dephospho-CoA (R03035, EC 2.7.7.3). Catalysed by pantetheine-phosphate adenylyltransferase: coaD (PZB72_16230).
- L-Glutamine => Carbamoyl phosphate. 2 ATP + L-Glutamine + HCO3- + H2O <=> 2 ADP + Orthophosphate + L-Glutamate + Carbamoyl phosphate (R00575, EC 6.3.5.5). Catalysed by carbamoyl-phosphate synthase large subunit: carB (PZB72_16490); carbamoyl-phosphate synthase small subunit: carA (PZB72_08840).
- N-Carbamoyl-L-aspartate => (S)-Dihydroorotate. (S)-Dihydroorotate + H2O <=> N-Carbamoyl-L-aspartate (R01993, EC 3.5.2.3). Catalysed by dihydroorotase: PZB72_16655, PZB72_18325.
- Orotate + 5-Phospho-alpha-D-ribose 1-diphosphate => Orotidine 5'-phosphate. Orotidine 5'-phosphate + Diphosphate <=> Orotate + 5-Phospho-alpha-D-ribose 1-diphosphate (R01870, EC 2.4.2.10). Catalysed by orotate phosphoribosyltransferase: pyrE (PZB72_14710).
- Orotidine 5'-phosphate => UMP. Orotidine 5'-phosphate <=> UMP + CO2 (R00965, EC 4.1.1.23). Catalysed by orotidine-5'-phosphate decarboxylase: pyrF (PZB72_01340).
- (2R)-O-Phospho-3-sulfolactate => (2R)-3-Sulfolactate. (2R)-O-Phospho-3-sulfolactate + H2O <=> (2R)-3-Sulfolactate + Orthophosphate (R05789, EC 3.1.3.71). Catalysed by 2-phosphosulfolactate phosphatase: PZB72_14120.
- Dephospho-CoA => CoA. ATP + Dephospho-CoA <=> ADP + CoA (R00130, EC 2.7.1.24). Catalysed by dephospho-CoA kinase: coaE (PZB72_13470).
- GTP => (8S)-3',8-Cyclo-7,8-dihydroguanosine 5'-triphosphate. GTP + S-Adenosyl-L-methionine + Reduced acceptor <=> (8S)-3',8-Cyclo-7,8-dihydroguanosine 5'-triphosphate + 5'-Deoxyadenosine + L-Methionine + Acceptor (R09394, EC 4.1.99.22). Catalysed by GTP 3',8-cyclase: moaA (PZB72_10530).
- (8S)-3',8-Cyclo-7,8-dihydroguanosine 5'-triphosphate => Precursor Z. (8S)-3',8-Cyclo-7,8-dihydroguanosine 5'-triphosphate + H2O <=> Precursor Z + Diphosphate (R11372, EC 4.6.1.17). Catalysed by cyclic pyranopterin monophosphate synthase: moaC (PZB72_09925).
- Molybdopterin => Adenylated molybdopterin. ATP + Molybdopterin <=> Diphosphate + Adenylated molybdopterin (R09726, EC 2.7.7.75). Catalysed by molybdopterin adenylyltransferase: mog (PZB72_09975).
- N6-(1,2-Dicarboxyethyl)-AMP => AMP. N6-(1,2-Dicarboxyethyl)-AMP <=> Fumarate + AMP (R01083, EC 4.3.2.2). Catalysed by adenylosuccinate lyase: purB (PZB72_22505).
- Tetrahydrofolate => 5,10-Methylenetetrahydrofolate. 5,10-Methylenetetrahydrofolate + Glycine + H2O <=> Tetrahydrofolate + L-Serine (R00945, EC 2.1.2.1). Catalysed by glycine hydroxymethyltransferase: glyA (PZB72_14165).
- Heme => Heme O. Heme + H2O + trans,trans-Farnesyl diphosphate <=> Heme O + Diphosphate (R07411, EC 2.5.1.141). Catalysed by heme o synthase: cyoE (PZB72_03790).
- GTP => 7,8-Dihydroneopterin 3'-triphosphate. GTP + H2O <=> 7,8-Dihydroneopterin 3'-triphosphate + Formate (R00424, EC 3.5.4.16). Catalysed by GTP cyclohydrolase IA: folE (PZB72_28850).
- UDP-glucuronate <=> UDP-D-galacturonate (R01385, EC 5.1.3.6). Catalysed by UDP-glucuronate 4-epimerase: PZB72_13065.
- Enzyme N6-(dihydrolipoyl)lysine <=> Enzyme N6-(lipoyl)lysine. Enzyme N6-(dihydrolipoyl)lysine + NAD+ <=> Enzyme N6-(lipoyl)lysine + NADH + H+ (R07618, EC 1.8.1.4). Catalysed by dihydrolipoyl dehydrogenase: lpdA (PZB72_01545), lpdA (PZB72_15500), lpdA (PZB72_17310).
- L-Methionine => S-Adenosyl-L-methionine. Orthophosphate + Diphosphate + S-Adenosyl-L-methionine <=> ATP + L-Methionine + H2O (R00177, EC 2.5.1.6). Catalysed by S-adenosylmethionine synthetase: metK (PZB72_14040).
- Nicotinamide => Nicotinate. Nicotinamide + H2O <=> Nicotinate + Ammonia (R01268, EC 3.5.1.19). Catalysed by nicotinamidase/pyrazinamidase: pncA (PZB72_12615).
- 3-(4-Hydroxyphenyl)pyruvate => Homogentisate. 3-(4-Hydroxyphenyl)pyruvate + Oxygen <=> Homogentisate + CO2 (R02521, EC 1.13.11.27). Catalysed by 4-hydroxyphenylpyruvate dioxygenase: hppD (PZB72_14385).

Other genes on the map
- folK (PZB72_03360): 2-amino-4-hydroxy-6-hydroxymethyldihydropteridine diphosphokinase [K00950; EC 2.7.6.3]

Modules complete in this genome
- Adenine ribonucleotide biosynthesis, IMP => ADP,ATP (M00049)
- Pantothenate biosynthesis, valine/L-aspartate => pantothenate (M00119)
- Coenzyme A biosynthesis, pantothenate => CoA (M00120)
- Heme biosynthesis, plants and bacteria, glutamate => heme (M00121)
- Lipoic acid biosynthesis, plants and bacteria, octanoyl-ACP => dihydrolipoyl-E2/H (M00881)
